One subsystem of AGORA2 Clostridium botulinum A str ATCC 3502, a genome-scale metabolic model of Clostridium botulinum A str ATCC 3502, version 2.01: 6 reactions and 6 genes.

1. Acetylornithine deacetylase, reversible, EC 3.5.1.14, 3.5.1.16
   N(2)-acetyl-L-ornithine + H2O <=> Acetate + Ornithine  (cytosol)
   Genes: 413999.7.3498_8.peg
   MetaNetX MNXR30607

2. L Citrulline N5 carbamoyldihydrolase
   L-citrulline + H2O + 2 H+ <=> CO2 + Ammonium + Ornithine  (cytosol)
   Genes: g.1398.peg.1322
   MetaNetX MNXR93673

3. ornithine carbamoyltransferase, EC 2.1.3.3
   Carbamoyl phosphate + Ornithine <=> L-citrulline + H+ + phosphate  (cytosol)
   Genes: 413999.7.2572_21.peg or 413999.7.2866_21.peg
   MetaNetX MNXR51003

4. Ornithine Decarboxylase, EC 4.1.1.17
   H+ + Ornithine => CO2 + Putrescine  (cytosol)
   Genes: g.1398.peg.2933 or g.1398.peg.2982
   Rhea 22967; KEGG R00670; MetaNetX MNXR102209

5. Spermidine Synthase, EC 2.5.1.16
   S-Adenosylmethioninamine + Putrescine => 5-Methylthioadenosine + H+ + Spermidine  (cytosol)
   KEGG R01920; MetaNetX MNXR95860

6. L-Glutamate 5-Semialdehyde Dehydratase (Spontaneous)
   L-Glutamate 5-semialdehyde => 1-Pyrroline-5-carboxylate + H2O + H+  (cytosol)
   Rhea 28237; KEGG R03314; MetaNetX MNXR99897

Subsystem: Urea cycle